One subsystem of Model Exported from COBRA Toolbox (emilpaulitz/PCM), a genome-scale metabolic model of an organism or community that the file does not name: 24 reactions and 15 genes.

1. chlorophyllide-a:NADP+ oxidoreductase, EC 1.3.1.75
   Nicotinamide adenine dinucleotide phosphate - reduced + Divinyl chlorophyllide a <=> Nicotinamide adenine dinucleotide phosphate + H+, proton + Chlorophyllide a  (chloroplast)
   Genes: AXG93_509s1420

2. Chlorophyllide-a:NADP+ 7,8-oxidoreductase, EC 1.3.1.33
   Nicotinamide adenine dinucleotide phosphate + Chlorophyllide a <=> Nicotinamide adenine dinucleotide phosphate - reduced + H+, proton + Protochlorophyllide  (chloroplast)
   Genes: AXG93_3825s1070

3. L-glutamate-semialdehyde: NADP+ oxidoreductase(L-glutamyl-tRNA(Glu)-forming), EC 1.2.1.70
   Nicotinamide adenine dinucleotide phosphate - reduced + H+, proton + L-Glutamyl-tRNA(Glu) <=> Nicotinamide adenine dinucleotide phosphate + tRNA(Glu) + S-4-Amino-5-oxopentanoate  (chloroplast)
   Genes: AXG93_2145s1320

4. (S)-4-Amino-5-oxopentanoate 4,5-aminomutase, EC 5.4.3.8
   S-4-Amino-5-oxopentanoate => 5-Aminolevulinate  (chloroplast)

5. porphobilinogen synthase, EC 4.2.1.24
   2 5-Aminolevulinate => 2 H2O, water + H+, proton + Porphobilinogen  (chloroplast)
   Genes: AXG93_2960s1030

6. uroporphyrinogen I synthetase d0, EC 2.5.1.61
   H2O, water + 4 Porphobilinogen => 4 Ammonia + Hydroxymethylbilane  (chloroplast)

7. URO-synthase_d0, EC 4.2.1.75
   Hydroxymethylbilane <=> H2O, water + Uroporphyrinogen_III  (chloroplast)

8. Mg-protoporphyrin IX magnesio-lyase d0, EC 6.6.1.1
   H2O, water + Adenosine 5-triphosphate + Magnesium_cation + Protoporphyrin <=> Adenosine 5-diphosphate + Orthophosphate + 3 H+, proton + Magnesium_protoporphyrin  (chloroplast)
   Genes: (At1g08520 and At4g18480 and At5g13630) or (At1g08520 and At5g13630 and At5g45930)

9. chlorophyllide-a:NADP+ 7,8-oxidoreductase, EC 1.3.1.33
   Nicotinamide adenine dinucleotide phosphate + Divinyl chlorophyllide a <=> Nicotinamide adenine dinucleotide phosphate - reduced + 3 H+, proton + Divinylprotochlorophyllide  (chloroplast)
   Genes: AXG93_3825s1070

10. chlorophyllide-a:NADP+ oxidoreductase, EC 1.3.1.75
   Nicotinamide adenine dinucleotide phosphate - reduced + H+, proton + Divinylprotochlorophyllide => Nicotinamide adenine dinucleotide phosphate + Protochlorophyllide  (chloroplast)
   Genes: AXG93_509s1420

11. uroporphyrinogen III decarboxylase d0, EC 4.1.1.37
   4 H+, proton + Uroporphyrinogen_III => 4 CO2, carbon dioxide + Coproporphyrinogen_III  (chloroplast)
   Genes: AXG93_4170s1160 or AXG93_4461s1010

12. coproporphyrinogen III oxidase d0, EC 1.3.3.3
   O2, oxygen + 2 H+, proton + Coproporphyrinogen_III => 2 H2O, water + 2 CO2, carbon dioxide + Protoporphyrinogen_IX  (chloroplast)
   Genes: AXG93_1615s1590

13. 7-hydroxymethyl chlorophyll a reductase, EC 1.17.7.2
   2 H+, proton + 2 Reduced ferredoxin + 7(1)-Hydroxychlorophyll_a <=> H2O, water + 2 Oxidized ferredoxin + [PR010401] Chlorophyll_a  (chloroplast)
   Genes: AXG93_154s2100

14. chlorophyll synthase, EC 2.5.1.62
   H+, proton + Chlorophyllide a + [PR010401] Phytyl_diphosphate <=> Diphosphate, Pyrophosphate + [PR010401] Chlorophyll_a  (chloroplast)

15. protoporphyrinogen-IX:oxygen oxidoreductase, EC 1.3.3.4
   3 O2, oxygen + Protoporphyrinogen_IX => 3 Hydrogen peroxide + Protoporphyrin  (chloroplast)

16. magnesium-protoporphyrin IX monomethyl ester (oxidative) cyclase, EC 1.14.13.81
   Nicotinamide adenine dinucleotide phosphate - reduced + O2, oxygen + H+, proton + Magnesium protoporphyrin monomethyl ester => H2O, water + Nicotinamide adenine dinucleotide phosphate + 13(1)-Hydroxy-magnesium-protoporphyrin IX 13-monomethyl ester  (chloroplast)
   Genes: AXG93_3884s1390 or lcl_LVLJ01001430.1_prot_OAE29743.1_11568

17. magnesium-protoporphyrin IX monomethyl ester (oxidative) cyclase, EC 1.14.13.81
   Nicotinamide adenine dinucleotide phosphate - reduced + O2, oxygen + H+, proton + 13(1)-Hydroxy-magnesium-protoporphyrin IX 13-monomethyl ester => 2 H2O, water + Nicotinamide adenine dinucleotide phosphate + 13(1)-Oxo-magnesium-protoporphyrin IX 13-monomethyl ester  (chloroplast)
   Genes: AXG93_3884s1390 or lcl_LVLJ01001430.1_prot_OAE29743.1_11568

18. magnesium-protoporphyrin IX monomethyl ester (oxidative) cyclase, EC 1.14.13.81
   Nicotinamide adenine dinucleotide phosphate - reduced + O2, oxygen + 13(1)-Oxo-magnesium-protoporphyrin IX 13-monomethyl ester => 2 H2O, water + Nicotinamide adenine dinucleotide phosphate + Divinylprotochlorophyllide  (chloroplast)
   Genes: AXG93_3884s1390 or lcl_LVLJ01001430.1_prot_OAE29743.1_11568

19. chlorophyllide b reductase d0, EC 1.1.1.294
   Nicotinamide adenine dinucleotide + 7(1)-Hydroxychlorophyllide_a <=> Nicotinamide adenine dinucleotide - reduced + H+, proton + Chlorophyllide_b  (chloroplast)
   Genes: AXG93_406s1460

20. chlorophyllide b reductase d0, EC 1.1.1.294
   Nicotinamide adenine dinucleotide phosphate + 7(1)-Hydroxychlorophyllide_a <=> Nicotinamide adenine dinucleotide phosphate - reduced + H+, proton + Chlorophyllide_b  (chloroplast)
   Genes: AXG93_406s1460

21. S-adenosyl-L-methionine:magnesium-protoporphyrin-IX O-methyltransferase, EC 2.1.1.11
   S-Adenosylmethionine + Magnesium_protoporphyrin <=> Adenosylhomocysteine + Magnesium protoporphyrin monomethyl ester  (chloroplast)

22. glutamate-tRNA synthetase, EC 6.1.1.17
   Adenosine 5-triphosphate + Glutamate + tRNA(Glu) => Diphosphate, Pyrophosphate + Adenosine 5-monophosphate + L-Glutamyl-tRNA(Glu)  (chloroplast)

23. chlorophyllide b reductase d0, EC 1.1.1.294
   Nicotinamide adenine dinucleotide + 7(1)-Hydroxychlorophyll_a <=> Nicotinamide adenine dinucleotide - reduced + [PR010401] Chlorophyll_b  (chloroplast)
   Genes: AXG93_406s1460

24. chlorophyllide b reductase d0, EC 1.1.1.294
   Nicotinamide adenine dinucleotide phosphate + 7(1)-Hydroxychlorophyll_a <=> Nicotinamide adenine dinucleotide phosphate - reduced + [PR010401] Chlorophyll_b  (chloroplast)
   Genes: AXG93_406s1460

Genes: AXG93_3825s1070, AXG93_2145s1320, AXG93_509s1420, AXG93_2960s1030, AXG93_4170s1160, AXG93_4461s1010, AXG93_1615s1590, At1g08520, At4g18480, At5g13630, At5g45930, AXG93_3884s1390, lcl_LVLJ01001430.1_prot_OAE29743.1_11568, AXG93_406s1460, AXG93_154s2100

Subsystem: porphyrin and chlorophyll metabolism